Metabolism of cofactors and vitamins: Pantothenate and CoA biosynthesis in an organism or community that the file does not name
Subsystem of iRJ1321_auto (pwendering/respiration_modelling), a genome-scale metabolic model of an organism or community that the file does not name. It holds 14 reactions and 12 genes.

1. acetolactate synthase, EC 2.2.1.6
   H+ + 2 Pyruvate => CO2 + (S)-2-Acetolactate  (cytoplasm)
   Genes: Naga_1Chloroplast14

2. acetolactate synthase, EC 2.2.1.6
   H+ + 2 Pyruvate => CO2 + (S)-2-Acetolactate  (chloroplast)
   Genes: Naga_1Chloroplast14

3. pantothenate kinase, EC 2.7.1.33
   Adenosine 5-triphosphate + Pantothenic acid => H+ + Adenosine 5-diphosphate + D-4-Phosphopantothenate  (cytoplasm)
   Genes: Naga_100005g58

4. phosphopantothenate---cysteine ligase, EC 6.3.2.5
   L-Cysteine + Cytidine 5-triphosphate + D-4-Phosphopantothenate => H+ + Diphosphate + Cytidine-5-monophosphate + N-[(R)-4-Phosphopantothenoyl]-L-cysteine  (cytoplasm)
   Genes: Naga_100027g32

5. phosphopantothenoylcysteine decarboxylase, EC 4.1.1.36
   H+ + N-[(R)-4-Phosphopantothenoyl]-L-cysteine => CO2 + Pantetheine 4-phosphate  (cytoplasm)
   Genes: Naga_100093g19

6. pantetheine-phosphate adenylyltransferase, EC 2.7.7.3
   H+ + Adenosine 5-triphosphate + Pantetheine 4-phosphate <=> Diphosphate + Dephosphocoenzyme A  (cytoplasm)
   Genes: Naga_100098g10

7. dephospho-coa kinase, EC 2.7.1.24
   Adenosine 5-triphosphate + Dephosphocoenzyme A => H+ + Adenosine 5-diphosphate + CoA  (cytoplasm)
   Genes: (Naga_101699g2) or (Naga_101418g2) or (Naga_100098g10) or (Naga_100004g90)

8. pantothenate kinase, EC 2.7.1.33
   Adenosine 5-triphosphate + Pantothenic acid => Adenosine 5-diphosphate + H+ + D-4-Phosphopantothenate  (mitochondrion)
   Genes: Naga_100005g58

9. phosphopantothenate---cysteine ligase, EC 6.3.2.5
   L-Cysteine + Cytidine 5-triphosphate + D-4-Phosphopantothenate => H+ + Diphosphate + Cytidine-5-monophosphate + N-[(R)-4-Phosphopantothenoyl]-L-cysteine  (mitochondrion)
   Genes: Naga_100027g32

10. phosphopantothenoylcysteine decarboxylase, EC 4.1.1.36
   H+ + N-[(R)-4-Phosphopantothenoyl]-L-cysteine => CO2 + Pantetheine 4-phosphate  (mitochondrion)
   Genes: Naga_100093g19

11. pantetheine-phosphate adenylyltransferase, EC 2.7.7.3
   Adenosine 5-triphosphate + H+ + Pantetheine 4-phosphate <=> Diphosphate + Dephosphocoenzyme A  (mitochondrion)
   Genes: Naga_100098g10

12. 3-methyl-2-oxobutanoate hydroxymethyltransferase, EC 2.1.2.11
   H2O + 3-Methyl-2-oxobutanoic acid + (6R)-5,10-Methylenetetrahydrofolate => Tetrahydrofolate + 2-Dehydropantoate  (cytoplasm)
   Genes: Naga_100006g74

13. 3-methyl-2-oxobutanoate hydroxymethyltransferase, EC 2.1.2.11
   H2O + (6R)-5,10-Methylenetetrahydrofolate + 3-Methyl-2-oxobutanoic acid => Tetrahydrofolate + 2-Dehydropantoate  (mitochondrion)
   Genes: Naga_100006g74

14. 2-dehydropantoate 2-reductase, EC 1.1.1.169
   H+ + Reduced nicotinamide adenine dinucleotide phosphate + 2-Dehydropantoate => NADP+ + (R)-Pantoate  (mitochondrion)
   Genes: (Naga_100450g1) or (Naga_100064g18) or (Naga_101328g2)

Genes: Naga_100098g10, Naga_1Chloroplast14, Naga_101699g2, Naga_101418g2, Naga_100004g90, Naga_100450g1, Naga_100064g18, Naga_101328g2, Naga_100005g58, Naga_100006g74, Naga_100027g32, Naga_100093g19